m9-EX_fer_e:2.91Context_Model (extrevaro/e-merlin): Exchange and demand reactions
Organism: Pseudomonas putida KT2440
26 reactions.

Boundary reactions, extracellular space, both ways: Calcium; Cob(I)alamin; Citrate; Chloride; CO2; Co2+; Copper; Fe2+; Ferulate; H2O; H+; Potassium; Magnesium; Manganese; Molybdate; Sodium; Ammonium; Nickel; Phosphate; Sulfate; Zinc.

Boundary reactions, extracellular space, leaves the system: Glycolate C2H3O3; Pyruvate; Vanillate; Acetate.

Boundary reactions, extracellular space, enters the system: O2.